2026098.4 (emmamglass/bacterialvaginosis_interactions): Nicotinate and nicotinamide metabolism
Organism: Bifidobacteriaceae bacterium NR026
10 reactions and 14 genes.
The model file names no subsystems; reactions are grouped by the subsystem or pathway that their identifiers have in BiGG, VMH, KEGG or MetaCyc, so a group may be only a fragment of its pathway.
Identifiers like gvg:HMPREF0421_20862 are KEGG genes, often of other species, which seem to stand in for this genome's matching genes.

- Nicotinamide ribonucleotide + ATP ⇌ NAD + PPi in the cytosol. Atp:Nicotinamide-Nucleotide Adenylyltransferase, Nucleus (EC 2.7.7.1, 2.7.7.18), encoded by gvg:HMPREF0421_20862 or mul:MUL_3692.
- H2O + Nicotinamide ribonucleotide ⇌ NH3 + Nicotinate ribonucleotide in the cytosol. Nicotinamide-D-ribonucleotide amidohydrolase (EC 3.5.1.42), encoded by gvg:HMPREF0421_20869.
- Nicotinate ribonucleotide + ATP → Deamido-NAD + PPi in the cytosol. Atp:Nicotinamide-Nucleotide Adenylyltransferase, Nucleus (EC 2.7.7.1, 2.7.7.18), encoded by gvg:HMPREF0421_20862 or mul:MUL_3692.
- H2O + ATP + L-Glutamine + Deamido-NAD → NAD + PPi + AMP + L-Glutamate + 2 H+ in the cytosol. Nad(+) Synthase (Glutamine-Hydrolysing) (EC 6.3.5.1), encoded by gvg:HMPREF0421_20632.
- PPi + Nicotinate ribonucleotide ⇌ Niacin + PRPP in the cytosol. Nicotinate Phosphoribosyltransferase (EC 2.4.2.11), encoded by aaxa:NCTC10138_01451 or gvh:HMPREF9231_0401.
- H2O + Nicotinamide ⇌ NH3 + Niacin in the cytosol. Nicotinamidase (EC 3.5.1.19, 3.5.1.4), encoded by tep:TepRe1_1603.
- H2O + Nicotinate ribonucleotide → Nicotinate D-ribonucleoside + Phosphate in the cytosol. Nicotinate D-ribonucleotide phosphohydrolase (EC 3.1.3.5), encoded by bih:BIP78_1623 or hip:CGSHiEE_04680.
- H2O + Nicotinamide ribonucleotide ⇌ Phosphate + N-Ribosylnicotinamide in the cytosol. Nicotinamide ribonucleotide phosphohydrolase (EC 3.1.3.5), encoded by bih:BIP78_1623 or hip:CGSHiEE_04680.
- N-Ribosylnicotinamide + H2O → Nicotinamide + beta-D-Ribofuranose + H+ in the cytosol. N-ribosylnicotinamide ribohydrolase (EC 3.2.2.-, 3.2.2.1), encoded by gva:HMPREF0424_0577 or gvh:HMPREF9231_1032 or gva:HMPREF0424_1044 or gvg:HMPREF0421_21146.
- ATP + NAD ⇌ NADP + ADP + H+ in the cytosol. Rxnbwi-19.X (EC 2.7.1.23), encoded by gvg:HMPREF0421_20594.

Genes: gvg:HMPREF0421_20862, mul:MUL_3692, gvg:HMPREF0421_20869, gvg:HMPREF0421_20632, aaxa:NCTC10138_01451, gvh:HMPREF9231_0401, gva:HMPREF0424_0577, gvh:HMPREF9231_1032, gva:HMPREF0424_1044, gvg:HMPREF0421_21146, bih:BIP78_1623, hip:CGSHiEE_04680, tep:TepRe1_1603, gvg:HMPREF0421_20594